One subsystem of AGORA2 Staphylococcus epidermidis VCU120, a genome-scale metabolic model of Staphylococcus epidermidis VCU120, version 2.01: 12 reactions and 11 genes.

1. NAD Kinase, EC 2.7.1.23
   ATP + Nicotinamide adenine dinucleotide → ADP + proton + Nicotinamide adenine dinucleotide phosphate  (cytosol)
   Genes: SEVCU120_RS08030
   Rhea 18632; KEGG R00104; MetaNetX MNXR101882

2. NAD kinase (dTTP), EC 2.7.1.23
   dTTP + Nicotinamide adenine dinucleotide → dTDP + proton + Nicotinamide adenine dinucleotide phosphate  (cytosol)
   Genes: SEVCU120_RS08030
   MetaNetX MNXR94325

3. nicotinamide-nucleotide adenylyltransferase, EC 2.7.7.1, 2.7.7.18
   ATP + proton + NMN → Nicotinamide adenine dinucleotide + Diphosphate  (cytosol)
   Genes: SEVCU120_RS09865
   Rhea 21363; KEGG R00137; MetaNetX MNXR95841

4. NMN phosphatase, EC 3.1.3.2
   ADP + proton + NMN → ATP + N-Ribosylnicotinamide  (cytosol)
   Genes: SEVCU120_RS09240
   MetaNetX MNXR4644

5. Purine-Nucleoside Phosphorylase, EC 2.4.2.-, 2.4.2.1
   hydrogenphosphate + N-Ribosylnicotinamide ⇌ proton + Nicotinamide + alpha-D-Ribose 1-phosphate  (cytosol)
   Genes: SEVCU120_RS02645 or deoD
   KEGG R02294; MetaNetX MNXR103048

6. nicotinamidase, EC 3.5.1.19
   Water + Nicotinamide → Nicotinate + Ammonium  (cytosol)
   Genes: SEVCU120_RS04850
   MetaNetX MNXR83458

7. NAPRTase, EC 2.4.2.11
   proton + Nicotinate + 5-Phospho-alpha-D-ribose 1-diphosphate → Nicotinate D-ribonucleotide + Diphosphate  (cytosol)
   Genes: EQW00_RS04735 or SEVCU120_RS04830
   MetaNetX MNXR101910

8. Nicotinate-Nucleotide Adenylyltransferase, EC 2.7.7.1, 2.7.7.18
   ATP + proton + Nicotinate D-ribonucleotide → Deamino-NAD+ + Diphosphate  (cytosol)
   Genes: 904337.3.412_4.peg
   Rhea 22863; KEGG R03005; MetaNetX MNXR101978

9. NAD synthase (nh3), EC 6.3.1.5, 6.3.5.1
   ATP + Deamino-NAD+ + Ammonium → AMP + proton + Nicotinamide adenine dinucleotide + Diphosphate  (cytosol)
   Genes: 904337.3.1449.peg
   Rhea 21191; KEGG R00189; MetaNetX MNXR101897

10. NAD Synthase (Glutamine-Hydrolysing), EC 6.3.5.1
   ATP + Deamino-NAD+ + L-glutamine + Water → AMP + L-glutamate + proton + Nicotinamide adenine dinucleotide + Diphosphate  (cytosol)
   Genes: purS
   Rhea 24387; KEGG R00257; MetaNetX MNXR97678

11. Nicotinate-nucleotide dimethylbenzimidazole phosphoribosyltransferase, EC 2.4.2.21
   5,6-Dimethylbenzimidazole + Nicotinate D-ribonucleotide → N1-(5-Phospho-alpha-D-ribosyl)-5,6-dimethylbenzimidazole + proton + Nicotinate  (cytosol)
   MetaNetX MNXR3837

12. nucleotide phosphatase, EC 2.4.2.1
   proton + Nicotinate + alpha-D-Ribose 1-phosphate ⇌ Nicotinate D-ribonucleoside + hydrogenphosphate  (cytosol)
   Genes: SEVCU120_RS02645 or deoD
   MetaNetX MNXR3856

Subsystem: NAD metabolism